Path2Models BMID000000142053: Glycolysis / Gluconeogenesis
Organism: Edwardsiella tarda (strain FL6-60)
44 reactions and 48 genes.
The model assigns no subsystems; reactions are grouped by the KEGG pathway of their KEGG reaction, so a group may be only a fragment of its pathway. Arrows are two-way because the pipeline did not curate directions.

1. D-fructose-1,6-bisphosphate D-glyceraldehyde-3-phosphate-lyase (glycerone-phosphate-forming) (MNXR2184_i), EC 4.1.2.13
   D-fructofuranose 1,6-bisphosphate(4-) ⇌ D-glyceraldehyde 3-phosphate + glycerone phosphate  (intracellular)
   Genes: ETAF_2685

2. D-glyceraldehyde-3-phosphate:NAD+ oxidoreductase (phosphorylating) (MNXR2549_i), EC 1.2.1.12, 1.2.1.13, 1.2.1.59
   H(+) + NADH(2-) + 3-phosphonato-D-glyceroyl phosphate(4-) ⇌ D-glyceraldehyde 3-phosphate + NAD(+) + phosphate  (intracellular)
   Genes: ETAF_1377

3. D-glyceraldehyde-3-phosphate aldose-ketose-isomerase (MNXR5115_i), EC 5.3.1.1
   glycerone phosphate ⇌ D-glyceraldehyde 3-phosphate  (intracellular)
   Genes: ETAF_3111

4. D-glyceraldehyde-3-phosphate:NADP+ oxidoreductase (phosphorylating) (MNXR2550_i), EC 1.2.1.13, 1.2.1.59
   H(+) + 3-phosphonato-D-glyceroyl phosphate(4-) + NADPH ⇌ NADP(+) + D-glyceraldehyde 3-phosphate + phosphate  (intracellular)
   Genes: ETAF_1377

5. Ethanol:NADP+ oxidoreductase (MNXR649_i), EC 1.1.1.1, 1.1.1.184, 1.1.1.191, 1.1.1.2, 1.1.1.21, 1.1.1.215, 1.1.1.263, 1.1.1.265, 1.1.1.283, 1.1.1.71, 1.1.1.72, 1.1.1.79, 1.1.1.91
   H(+) + NADPH + acetaldehyde ⇌ ethanol + NADP(+)  (intracellular)
   Genes: ETAF_0713 or ETAF_1398

6. ethanol:NAD+ oxidoreductase (MNXR648_i), EC 1.1.1.1, 1.1.1.6, 1.1.1.71, 1.1.1.78
   H(+) + NADH(2-) + acetaldehyde ⇌ ethanol + NAD(+)  (intracellular)
   Genes: ETAF_0713 or ETAF_1398

7. ethanol:cytochrome c oxidoreductase (MNXR59803_i), EC 1.1.2.8
   2 H(+) + 2 ferrocytochrome c + acetaldehyde ⇌ 2 ferricytochrome c + ethanol  (intracellular)
   Genes: ETAF_0713 or ETAF_1398

8. ethanol:cytochrome c oxidoreductase (MNXR61040_i), EC 1.1.2.7
   2 H(+) + 2 a reduced cytochrome cL + acetaldehyde ⇌ ethanol + 2 Cytochrome cL  (intracellular)
   Genes: ETAF_0713 or ETAF_1398

9. enzyme N6-(dihydrolipoyl)lysine:NAD+ oxidoreductase (MNXR60456_i), EC 1.8.1.4
   H(+) + NADH(2-) + Enzyme N6-(lipoyl)lysine ⇌ dihydrolipoylprotein + NAD(+)  (intracellular)
   Genes: ETAF_0606 or ETAF_3140 or ETAF_2324 or ETAF_2325 or ETAF_0604 or ETAF_0605

10. acetyl-CoA:enzyme N6-(dihydrolipoyl)lysine S-acetyltransferase (MNXR15075_i), EC 2.3.1.12
   dihydrolipoylprotein + acetyl-CoA(4-) ⇌ CoA + [Dihydrolipoyllysine-residue acetyltransferase] S-acetyldihydrolipoyllysine  (intracellular)
   Genes: ETAF_0605 or ETAF_0604 or ETAF_0606 or ETAF_3140

11. R03270 (MNXR59470_i), EC 1.2.4.1
   H(+) + [Dihydrolipoyllysine-residue acetyltransferase] S-acetyldihydrolipoyllysine + Thiamine diphosphate ⇌ 2-Hydroxyethyl-ThPP + Enzyme N6-(lipoyl)lysine  (intracellular)
   Genes: ETAF_0604 or ETAF_0605 or ETAF_0606 or ETAF_3140

12. pyruvate:thiamin diphosphate acetaldehydetransferase (decarboxylating) (MNXR59103_i), EC 1.2.4.1, 2.2.1.6, 4.1.1.1
   H(+) + H(+) + pyruvate + Thiamine diphosphate ⇌ CO(2) + 2-Hydroxyethyl-ThPP  (intracellular)
   Genes: ETAF_0604 or ETAF_0061 or ETAF_0062 or ETAF_0570 or ETAF_0571 or ETAF_0605 or ETAF_0606 or ETAF_3140

13. ATP:oxaloacetate carboxy-lyase (transphosphorylating;phosphoenolpyruvate-forming) (MNXR4383_i), EC 4.1.1.49
   CO(2) + ADP + phosphoenolpyruvate ⇌ ATP + oxaloacetate  (intracellular)
   Genes: ETAF_2967 or ETAF_3146

14. GTP:oxaloacetate carboxy-lyase (adding GTP;phosphoenolpyruvate-forming) (MNXR55831_i), EC 4.1.1.32
   H(+) + oxaloacetate + GTP ⇌ CO(2) + GDP(2-) + phosphoenolpyruvate  (intracellular)
   Genes: ETAF_2967 or ETAF_3146

15. pyruvate:ferredoxin 2-oxidoreductase (CoA-acetylating) (MNXR56605_i), EC 1.2.7.-, 1.2.7.1
   H(+) + CO(2) + reduced ferredoxin + acetyl-CoA(4-) ⇌ CoA + oxidized ferredoxin + pyruvate  (intracellular)
   Genes: ETAF_0403 or ETAF_0604 or ETAF_0605 or ETAF_0606 or ETAF_0837 or ETAF_0850 or ETAF_1974 or ETAF_3140 or ETAF_1607 or ETAF_2248

16. ATP:pyruvate 2-O-phosphotransferase (MNXR4545_i), EC 2.7.1.40
   pyruvate + ATP ⇌ H(+) + ADP + phosphoenolpyruvate  (intracellular)
   Genes: ETAF_1342 or ETAF_1669 or ETAF_2545 or ETAF_1617

17. 2-phospho-D-glycerate hydro-lyase (phosphoenolpyruvate-forming) (MNXR1898_i), EC 4.2.1.11
   H2O + phosphoenolpyruvate ⇌ 2-phospho-D-glycerate  (intracellular)
   Genes: ETAF_2094 or ETAF_2445

18. 2-Phospho-D-glycerate 2,3-phosphomutase (MNXR4195_i), EC 5.4.2.1, 5.4.2.4
   3-phospho-D-glycerate ⇌ 2-phospho-D-glycerate  (intracellular)
   Genes: ETAF_0495 or ETAF_2310 or ETAF_3123

19. ITP:oxaloacetate carboxy-lyase (adding ITP; phosphoenolpyruvate-forming) (MNXR57656_i), EC 4.1.1.32, 4.1.1.49
   H(+) + CO(2) + phosphoenolpyruvate + IDP ⇌ ITP(3-) + oxaloacetate  (intracellular)
   Genes: ETAF_2967 or ETAF_3146

20. ATP:D-fructose-6-phosphate 1-phosphotransferase (MNXR39694_i), EC 2.7.1.11
   H(+) + D-fructofuranose 1,6-bisphosphate(4-) + ADP ⇌ ATP + beta-D-fructofuranose 6-phosphate(2-)  (intracellular)
   Genes: ETAF_1647 or ETAF_3112 or ETAF_0337 or ETAF_3105

21. D-Fructose-1,6-bisphosphate 1-phosphohydrolase (MNXR39683_i), EC 3.1.3.11
   H2O + D-fructofuranose 1,6-bisphosphate(4-) ⇌ beta-D-fructofuranose 6-phosphate(2-) + phosphate  (intracellular)
   Genes: ETAF_0337 or ETAF_3105 or ETAF_1647 or ETAF_3112

22. alpha-D-Glucose 6-phosphate ketol-isomerase (MNXR35757_i), EC 5.3.1.9
   beta-D-fructofuranose 6-phosphate(2-) ⇌ alpha-D-glucose 6-phosphate(2-)  (intracellular)
   Genes: ETAF_0175

23. Protein-N(pai)-phosphohistidine:sugar N(pai)-phosphotransferase (MNXR15133_i), EC 2.7.1.69
   2 H(+) + alpha-D-glucose 6-phosphate(2-) + Protein histidine ⇌ D-glucopyranose + Protein N(pi)-phospho-L-histidine  (intracellular)
   Genes: ETAF_1056 or ETAF_1889

24. Protein-N(pai)-phosphohistidine:sugar N(pai)-phosphotransferase (MNXR15929_i), EC 2.7.1.69
   2 H(+) + arbutin 6-phosphate + Protein histidine ⇌ hydroquinone O-beta-D-glucopyranoside + Protein N(pi)-phospho-L-histidine  (intracellular)
   Genes: ETAF_1056

25. Protein-N(pai)-phosphohistidine:sugar N(pai)-phosphotransferase (MNXR59641_i), EC 2.7.1.69
   2 H(+) + salicin-6-phosphate + Protein histidine ⇌ salicin + Protein N(pi)-phospho-L-histidine  (intracellular)
   Genes: ETAF_1056

26. alpha-D-Glucose 1-phosphate 1,6-phosphomutase (MNXR34277_i), EC 5.4.2.10, 5.4.2.2, 5.4.2.5, 5.4.2.6, 5.4.2.8
   alpha-D-glucose 6-phosphate(2-) ⇌ alpha-D-glucose 1-phosphate(2-)  (intracellular)
   Genes: ETAF_2346

27. alpha-D-glucose-1-phosphate phosphohydrolase (MNXR35543_i), EC 3.1.3.10
   H2O + alpha-D-glucose 1-phosphate(2-) ⇌ phosphate + alpha-D-glucose  (intracellular)
   Genes: ETAF_1590

28. D-glucose 1-epimerase (MNXR6549_i), EC 5.1.3.3
   beta-D-glucose ⇌ alpha-D-glucose  (intracellular)
   Genes: ETAF_2308

29. ATP:alpha-D-glucose 6-phosphotransferase (MNXR14890_i), EC 2.7.1.1, 2.7.1.2
   H(+) + alpha-D-glucose 6-phosphate(2-) + ADP ⇌ ATP + alpha-D-glucose  (intracellular)
   Genes: ETAF_1069

30. alpha-D-Glucose 6-phosphate phosphohydrolase (MNXR14892_i), EC 3.1.3.9
   H2O + alpha-D-glucose 6-phosphate(2-) ⇌ phosphate + alpha-D-glucose  (intracellular)
   Genes: ETAF_1069

31. Polyphosphate:D-glucose 6-phosphotransferase (MNXR14977_i), EC 2.7.1.63
   an oligophosphate + alpha-D-glucose ⇌ an oligophosphate + alpha-D-glucose 6-phosphate(2-)  (intracellular)
   Genes: ETAF_1069

32. Polyphosphate:D-glucose 6-phosphotransferase (MNXR14975_i), EC 2.7.1.63
   beta-D-glucose + an oligophosphate ⇌ an oligophosphate + beta-D-glucose 6-phosphate(2-)  (intracellular)
   Genes: ETAF_1069

33. D-glucose-6-phosphate aldose-ketose-isomerase (MNXR31472_i), EC 5.3.1.9
   beta-D-fructofuranose 6-phosphate(2-) ⇌ beta-D-glucose 6-phosphate(2-)  (intracellular)
   Genes: ETAF_0175

34. ATP:beta-D-glucose 6-phosphotransferase (MNXR5673_i), EC 2.7.1.1, 2.7.1.2
   H(+) + beta-D-glucose 6-phosphate(2-) + ADP ⇌ beta-D-glucose + ATP  (intracellular)
   Genes: ETAF_1069

35. ADP:D-glucose 6-phosphotransferase (MNXR18585_i), EC 2.7.1.147
   H(+) + AMP + beta-D-glucose 6-phosphate(2-) ⇌ beta-D-glucose + ADP  (intracellular)
   Genes: ETAF_1069

36. alpha-D-Glucose 6-phosphate ketol-isomerase (MNXR6501_i), EC 5.1.3.15, 5.3.1.9
   alpha-D-glucose 6-phosphate(2-) ⇌ beta-D-glucose 6-phosphate(2-)  (intracellular)
   Genes: ETAF_0175 or ETAF_1376

37. Arbutin 6-phosphate glucohydrolase (MNXR15930_i), EC 3.2.1.86
   H2O + arbutin 6-phosphate ⇌ hydroquinone + beta-D-glucose 6-phosphate(2-)  (intracellular)
   Genes: ETAF_1554 or ETAF_2702

38. Salicin 6-phosphate glucohydrolase (MNXR54928_i), EC 3.2.1.86
   H2O + salicin-6-phosphate ⇌ salicyl alcohol + beta-D-glucose 6-phosphate(2-)  (intracellular)
   Genes: ETAF_1554 or ETAF_2702

39. ADP:D-glucose 6-phosphotransferase (MNXR18584_i), EC 2.7.1.147
   H(+) + AMP + alpha-D-glucose 6-phosphate(2-) ⇌ ADP + alpha-D-glucose  (intracellular)
   Genes: ETAF_1069

40. D-Glucose-1-phosphate:D-glucose-1-phosphate 6-phosphotransferase (MNXR35545_i), EC 2.7.1.41
   alpha-D-glucose 1,6-bisphosphate(4-) + alpha-D-glucose ⇌ 2 alpha-D-glucose 1-phosphate(2-)  (intracellular)
   Genes: ETAF_1590

41. ADP:D-fructose-6-phosphate 1-phosphotransferase (MNXR39702_i), EC 2.7.1.146
   H(+) + AMP + D-fructofuranose 1,6-bisphosphate(4-) ⇌ ADP + beta-D-fructofuranose 6-phosphate(2-)  (intracellular)
   Genes: ETAF_0337 or ETAF_1647 or ETAF_3105 or ETAF_3112

42. ATP:3-phospho-D-glycerate 1-phosphotransferase (MNXR4189_i), EC 2.7.2.3
   3-phosphonato-D-glyceroyl phosphate(4-) + ADP ⇌ 3-phospho-D-glycerate + ATP  (intracellular)
   Genes: ETAF_2686

43. Acetate:CoA ligase (AMP-forming) (MNXR453_i), EC 6.2.1.1
   diphosphate(3-) + AMP + acetyl-CoA(4-) ⇌ CoA + acetate + ATP  (intracellular)
   Genes: ETAF_0161

44. Acetate:CoA ligase (ADP-forming) (MNXR9724_i), EC 6.2.1.13
   CoA + acetate + ATP ⇌ acetyl-CoA(4-) + ADP + phosphate  (intracellular)
   Genes: ETAF_0161